# Biosynthesis of amino acids - Besnoitia besnoiti
KEGG pathway bbes01230
Organism: Besnoitia besnoiti (Eukaryotes > Protists > Alveolates > Apicomplexans)
The steps and any description are KEGG's general ones. This genome's genes are matched to them by orthology.
Only part of this genome's gene assignments is listed here.
Class: Pathway map

## Citrate cycle, first carbon oxidation, oxaloacetate => 2-oxoglutarate (module M00010, complete in this genome)
Step 1: Oxaloacetate + Acetyl-CoA => Citrate. Citrate + CoA <=> Acetyl-CoA + H2O + Oxaloacetate (R00351, EC 2.3.3.5). Catalysed by 2-methylcitrate synthase: BESB_001120.
Step 2: Citrate => Isocitrate. Reaction R01325 then R01900 or R01324.
Step 3: Isocitrate => 2-Oxoglutarate. Isocitrate + NADP+ <=> Oxalosuccinate + NADPH + H+ (R01899, EC 1.1.1.42). Catalysed by isocitrate dehydrogenase: BESB_049640. Then: Oxalosuccinate <=> 2-Oxoglutarate + CO2 (R00268, EC 1.1.1.42). Catalysed by isocitrate dehydrogenase: BESB_049640. Alternatively: Isocitrate + NADP+ <=> 2-Oxoglutarate + CO2 + NADPH + H+ (R00267, EC 1.1.1.42). Catalysed by isocitrate dehydrogenase: BESB_049640.

## Further reactions
* 3-Methyl-2-oxobutanoic acid <=> L-Valine. L-Valine + 2-Oxoglutarate <=> 3-Methyl-2-oxobutanoic acid + L-Glutamate (R01214, EC 2.6.1.42). Catalysed by branched-chain amino acid aminotransferase: BESB_063580.
* (S)-3-Methyl-2-oxopentanoic acid <=> L-Isoleucine. L-Isoleucine + 2-Oxoglutarate <=> (S)-3-Methyl-2-oxopentanoic acid + L-Glutamate (R02199, EC 2.6.1.42). Catalysed by branched-chain amino acid aminotransferase: BESB_063580.
* L-Homoserine => O-Phospho-L-homoserine. ATP + L-Homoserine <=> ADP + O-Phospho-L-homoserine (R01771, EC 2.7.1.39). Catalysed by homoserine kinase: BESB_067980.
* 5-O-(1-Carboxyvinyl)-3-phosphoshikimate => Chorismate. 5-O-(1-Carboxyvinyl)-3-phosphoshikimate <=> Chorismate + Orthophosphate (R01714, EC 4.2.3.5). Catalysed by chorismate synthase: BESB_013600.
* D-Glyceraldehyde 3-phosphate <=> 3-Phospho-D-glyceroyl phosphate. D-Glyceraldehyde 3-phosphate + Orthophosphate + NAD+ <=> 3-Phospho-D-glyceroyl phosphate + NADH + H+ (R01061, EC 1.2.1.12). Catalysed by glyceraldehyde 3-phosphate dehydrogenase (phosphorylating): BESB_020360.
* Phosphoenolpyruvate => Pyruvate. ATP + Pyruvate <=> ADP + Phosphoenolpyruvate (R00200, EC 2.7.1.40). Catalysed by pyruvate kinase: BESB_077680.
* 3-Phospho-D-glycerate <=> 3-Phosphonooxypyruvate. 3-Phospho-D-glycerate + NAD+ <=> 3-Phosphonooxypyruvate + NADH + H+ (R01513, EC 1.1.1.95). Catalysed by D-3-phosphoglycerate dehydrogenase / 2-oxoglutarate reductase: BESB_082640.
* Phenylpyruvate => L-Phenylalanine. L-Phenylalanine + 2-Oxoglutarate <=> Phenylpyruvate + L-Glutamate (R00694, EC 2.6.1.1). Catalysed by aspartate aminotransferase, cytoplasmic: BESB_004890.
* 3-(4-Hydroxyphenyl)pyruvate => L-Tyrosine. L-Tyrosine + 2-Oxoglutarate <=> 3-(4-Hydroxyphenyl)pyruvate + L-Glutamate (R00734, EC 2.6.1.1). Catalysed by aspartate aminotransferase, cytoplasmic: BESB_004890.
* D-Ribose 5-phosphate => 5-Phospho-alpha-D-ribose 1-diphosphate. ATP + D-Ribose 5-phosphate <=> AMP + 5-Phospho-alpha-D-ribose 1-diphosphate (R01049, EC 2.7.6.1). Catalysed by ribose-phosphate pyrophosphokinase: BESB_021910.
* L-Aspartate <=> Oxaloacetate. L-Aspartate + 2-Oxoglutarate <=> Oxaloacetate + L-Glutamate (R00355, EC 2.6.1.1). Catalysed by aspartate aminotransferase, cytoplasmic: BESB_004890.
* L-Aspartate => L-Asparagine. ATP + L-Aspartate + L-Glutamine + H2O <=> AMP + Diphosphate + L-Asparagine + L-Glutamate (R00578, EC 6.3.5.4). Catalysed by asparagine synthase (glutamine-hydrolysing): BESB_013420.
* L-Leucine <=> 4-Methyl-2-oxopentanoate. L-Leucine + 2-Oxoglutarate <=> 4-Methyl-2-oxopentanoate + L-Glutamate (R01090, EC 2.6.1.42). Catalysed by branched-chain amino acid aminotransferase: BESB_063580.

## Modules complete in this genome
* Citrate cycle, first carbon oxidation, oxaloacetate => 2-oxoglutarate (M00010)
* Glycolysis, core module involving three-carbon compounds (M00002)
* PRPP biosynthesis, ribose-5P => PRPP (M00005)
